Heme synthesis in Lactobacillus casei 21 1
Subsystem of AGORA2 Lactobacillus casei 21 1, a genome-scale metabolic model of Lactobacillus casei 21 1, version 2.01. It holds 6 reactions and 1 gene.
Reactions are grouped by the subsystem they have in other AGORA2 strains.

reaction | equation | compartment | EC | gene rule | PMID
Ferrochelatase, Cytosol | Fe2+ + Protoporphyrin → 2 H+ + Protoheme | cytoplasm | - | LCA211_RS05850 | -
glutamate-1-semialdehyde aminotransferase | L-Glutamate 1-semialdehyde ⇌ 5-Amino-4-oxopentanoate | cytoplasm | 5.4.3.8 | - | -
Porphobilinogen Synthase | 2 5-Amino-4-oxopentanoate → 2 H2O + H+ + Porphobilinogen | cytoplasm | 4.2.1.24 | - | -
Hydroxymethylbilane Synthase | H2O + 4 Porphobilinogen → Hydroxymethylbilane + 4 Ammonium | cytoplasm | 2.5.1.61, 4.3.1.8 | - | -
Uroporphyrinogen-Iii Synthase | Hydroxymethylbilane → H2O + Uroporphyrinogen III | cytoplasm | 4.2.1.75 | - | -
Uroporphyrinogen Decarboxylase (Uroporphyrinogen Iii) | 4 H+ + Uroporphyrinogen III → 4 CO2 + Coproporphyrinogen III | cytoplasm | 4.1.1.37 | - | -